# Cardiolipin Biosynthesis CL(8:0/8:0/13:0/a-15:0) (SMP0345537)

Organism: Mus musculus
Category: Metabolite Pathway / Metabolic

## Summary
Cardiolipin (CL) is an important component of the inner mitochondrial membrane where it constitutes about 20% of the total lipid composition. It is essential for the optimal function of numerous enzymes that are involved in mitochondrial energy metabolism (Wikipedia). Cardiolipin biosynthesis occurs mainly in the mitochondria, but there also exists an alternative synthesis route for CDP-diacylglycerol that takes place in the endoplasmic reticulum. This second route may supplement this pathway. All membrane-localized enzymes are coloured dark green in the image. First, dihydroxyacetone phosphate (or glycerone phosphate) from glycolysis is used by the cytosolic enzyme glycerol-3-phosphate dehydrogenase [NAD(+)] to synthesize sn-glycerol 3-phosphate. Second, the mitochondrial outer membrane enzyme glycerol-3-phosphate acyltransferase esterifies an acyl-group to the sn-1 position of sn-glycerol 3-phosphate to form 1-acyl-sn-glycerol 3-phosphate (lysophosphatidic acid or LPA). Third, the enzyme 1-acyl-sn-glycerol-3-phosphate acyltransferase converts LPA into phosphatidic acid (PA or 1,2-diacyl-sn-glycerol 3-phosphate) by esterifying an acyl-group to the sn-2 position of the glycerol backbone. PA is then transferred to the inner mitochondrial membrane to continue cardiolipin synthesis. Fourth, magnesium-dependent phosphatidate cytidylyltransferase catalyzes the conversion of PA into CDP-diacylglycerol. Fifth, CDP-diacylglycerol--glycerol-3-phosphate 3-phosphatidyltransferase synthesizes phosphatidylglycerophosphate (PGP). Sixth, phosphatidylglycerophosphatase and protein-tyrosine phosphatase dephosphorylates PGP to form phosphatidylglycerol (PG). Last, cardiolipin synthase catalyzes the synthesis of cardiolipin by transferring a phosphatidyl group from a second CDP-diacylglycerol to PG. It requires a divalent metal cation cofactor.

## References
PMID 3027100, PMID 3755721, PMID 3015943, PMID 1721057, PMID 16682971, PMID 16141072